ophiobolin F biosynthesis in Oryza sativa Japonica Group
Subsystem of Os_PlantSeed_SEED_model (rtsantos3/RiceMM), a genome-scale metabolic model of Oryza sativa Japonica Group. It holds 3 reactions and 3 genes.
The model file names no subsystems; reactions are grouped by the subsystem or pathway that their identifiers have in BiGG, VMH, KEGG or MetaCyc, so a group may be only a fragment of its pathway.

reaction | equation | compartment | EC | gene rule | PMID
rxn05287_d0: GGTT | Isopentenyldiphosphate + Geranylgeranyl diphosphate -> PPi + H+ + pendp | stroma | 2.5.1.81 | LOC_Os06g46450 or LOC_Os08g09370 or LOC_Os12g17320 | -
rxn05287_m0: GGTT | Isopentenyldiphosphate + Geranylgeranyl diphosphate -> PPi + H+ + pendp | matrix | 2.5.1.81 | LOC_Os06g46450 or LOC_Os08g09370 or LOC_Os12g17320 | -
rxn05287_r0: GGTT | Isopentenyldiphosphate + Geranylgeranyl diphosphate -> PPi + H+ + pendp | endoplasmic_Reticulum | 2.5.1.81 | LOC_Os12g17320 | -

Genes: LOC_Os06g46450, LOC_Os08g09370, LOC_Os12g17320